# Cardiolipin Biosynthesis CL(i-13:0/18:2(9Z,11Z)/i-17:0/i-12:0) (SMP0055142, PW056050)

Organism: Homo sapiens
Category: Disease

## Description
Cardiolipin (CL) is an important component of the inner mitochondrial membrane where it constitutes about 20% of the total lipid composition. It is essential for the optimal function of numerous enzymes that are involved in mitochondrial energy metabolism. (Wikipedia) Cardiolipin biosynthesis occurs mainly in the mitochondria, but there also exists an alternative synthesis route for CDP-diacylglycerol that takes place in the endoplasmic reticulum. This second route may supplement this pathway. All membrane-localized enzymes are coloured dark green in the image. First, dihydroxyacetone phosphate (or glycerone phosphate) from glycolysis is used by the cytosolic enzyme glycerol-3-phosphate dehydrogenase [NAD(+)] to synthesize sn-glycerol 3-phosphate. Second, the mitochondrial outer membrane enzyme glycerol-3-phosphate acyltransferase esterifies an acyl-group to the sn-1 position of sn-glycerol 3-phosphate to form 1-acyl-sn-glycerol 3-phosphate (lysophosphatidic acid or LPA). Third, the enzyme 1-acyl-sn-glycerol-3-phosphate acyltransferase converts LPA into phosphatidic acid (PA or 1,2-diacyl-sn-glycerol 3-phosphate) by esterifying an acyl-group to the sn-2 position of the glycerol backbone. PA is then transferred to the inner mitochondrial membrane to continue cardiolipin synthesis. Fourth, magnesium-dependent phosphatidate cytidylyltransferase catalyzes the conversion of PA into CDP-diacylglycerol. Fifth, CDP-diacylglycerol--glycerol-3-phosphate 3-phosphatidyltransferase synthesizes phosphatidylglycerophosphate (PGP). Sixth, phosphatidylglycerophosphatase and protein-tyrosine phosphatase dephosphorylates PGP to form phosphatidylglycerol (PG). Last, cardiolipin synthase catalyzes the synthesis of cardiolipin by transferring a phosphatidyl group from a second CDP-diacylglycerol to PG. It requires a divalent metal cation cofactor. Newly synthesized cardiolipins undergo remodeling, a process carried out by the enzyme tafazzin. A mutated tafazzin gene disrupts this post-synthetic remodeling and causes Barth syndrome (BTHS), an X-linked human disease (PMID: 16973164). BTHS patients seem to lack acyl specificity and consequently, many potential cardiolipin species can exist (PMID: 16226238).

## Reactions and transport
1. NADH + Dihydroxyacetone phosphate + Hydrogen Ion => NAD + Glycerol 3-phosphate; enzyme: Glycerol-3-phosphate dehydrogenase [NAD(+)], cytoplasmic (GPD1)
2. Isotridecanoyl-CoA + Glycerol 3-phosphate => Coenzyme A + LPA(i-13:0/0:0); enzyme: Glycerol-3-phosphate acyltransferase 1, mitochondrial (GPAM)
3. LPA(i-13:0/0:0) + (9Z,11Z)-Octadecadienoyl-CoA => PA(i-13:0/18:2(9Z,11Z)) + Coenzyme A; enzyme: 1-acyl-sn-glycerol-3-phosphate acyltransferase epsilon (AGPAT5)
4. PA(i-13:0/18:2(9Z,11Z)) + Cytidine triphosphate => CDP-DG(i-13:0/18:2(9Z,11Z)) + Pyrophosphate; enzyme: Phosphatidate cytidylyltransferase 2 (CDS2); EC 2.7.7.41
5. CDP-DG(i-13:0/18:2(9Z,11Z)) + Glycerol 3-phosphate => Cytidine monophosphate + PGP(i-13:0/18:2(9Z,11Z)); enzyme: CDP-diacylglycerol--glycerol-3-phosphate 3-phosphatidyltransferase, mitochondrial (PGS1); EC 2.7.8.5
6. Water + PGP(i-13:0/18:2(9Z,11Z)) => PG(i-13:0/18:2(9Z,11Z)) + Phosphate; enzyme: Phosphatidylglycerophosphatase and protein-tyrosine phosphatase 1 (PTPMT1)
7. PG(i-13:0/18:2(9Z,11Z)) + CDP-DG(i-17:0/i-12:0) => Cytidine monophosphate + CL(i-13:0/18:2(9Z,11Z)/i-17:0/i-12:0); enzyme: Cardiolipin synthase (CRLS1)

## Linked pathways
Glycolysis via Dihydroxyacetone phosphate

## Proteins
Phosphatidate cytidylyltransferase 2 (CDS2, O95674); Cardiolipin synthase (CRLS1, Q9UJA2); CDP-diacylglycerol--glycerol-3-phosphate 3-phosphatidyltransferase, mitochondrial (PGS1, Q32NB8); Glycerol-3-phosphate acyltransferase 1, mitochondrial (GPAM, Q9HCL2); Glycerol-3-phosphate dehydrogenase [NAD(+)], cytoplasmic (GPD1, P21695); Phosphatidylglycerophosphatase and protein-tyrosine phosphatase 1 (PTPMT1, Q8WUK0); 1-acyl-sn-glycerol-3-phosphate acyltransferase epsilon (AGPAT5, Q9NUQ2)

## Metabolites
(9Z,11Z)-Octadecadienoyl-CoA; CDP-DG(i-13:0/18:2(9Z,11Z)); CDP-DG(i-17:0/i-12:0); CL(i-13:0/18:2(9Z,11Z)/i-17:0/i-12:0); Coenzyme A; Cytidine monophosphate; Cytidine triphosphate; Dihydroxyacetone phosphate; Glycerol 3-phosphate; Hydrogen Ion; Isotridecanoyl-CoA; LPA(i-13:0/0:0); NAD; NADH; PA(i-13:0/18:2(9Z,11Z)); PG(i-13:0/18:2(9Z,11Z)); PGP(i-13:0/18:2(9Z,11Z)); Phosphate; Pyrophosphate; Water

## References
PMID 16678169, PMID 21173190, PMID 22409430, PMID 18238778, PMID 16460752, PMID 24549054, PMID 7772607, PMID 14702039, PMID 17974005